Valine, leucine, and isoleucine metabolism in Escherichia coli DEC6D
Subsystem of AGORA2 Escherichia coli DEC6D, a genome-scale metabolic model of Escherichia coli DEC6D, version 2.01. It holds 31 reactions and 33 genes.

1. acyl-CoA dehydrogenase (Isobutiryl-CoA) (ACOADH2), EC 1.3.8.1
   2 isobutyryl-CoA(4-) + O2 → 2 2-Methylprop-2-enoyl-CoA + 2 H2O  (cytosol)
   Genes: BC03_RS20410
   MetaNetX MNXR428

2. (2S)-alpha-Leucine 2,3-aminomutase (ALAM)
   L-leucine ⇌ (3R)-beta-Leucine  (cytosol)
   Genes: BC03_RS10145

3. dihydroxy-acid dehydratase (2,3-dihydroxy-3-methylbutanoate) (DHAD1), EC 4.2.1.9
   (R)-2,3-Dihydroxy-3-methylbutanoate → 3-methyl-2-oxobutanoate + H2O  (cytosol)
   Genes: 868163.3.4456.peg
   MetaNetX MNXR68691

4. 3-methyl-2-oxobutanoate synthase (3MOBS), EC 2.3.3.13, 4.1.3.12
   3-Carboxy-3-hydroxy-4-methylpentanoate + CoA + H+ ⇌ 3-methyl-2-oxobutanoate + Acetyl-CoA + H2O  (cytosol)
   Genes: 868163.3.249.peg
   MetaNetX MNXR3135

5. Valine Transaminase (VALTA), EC 2.6.1.42, 2.6.1.6
   2-Oxoglutarate + L-valine ⇌ 3-methyl-2-oxobutanoate + L-glutamate  (cytosol)
   Genes: 868163.3.4455_18.peg
   KEGG R01214; MetaNetX MNXR96230

6. Valine-pyruvate aminotransferase, reversible (VPAMTr), EC 2.6.1.66
   Pyruvate + L-valine ⇌ 3-methyl-2-oxobutanoate + L-alanine  (cytosol)
   Genes: 868163.3.4235.peg
   MetaNetX MNXR5342

7. Isoleucine Transaminase (ILETA), EC 2.6.1.42
   2-Oxoglutarate + L-isoleucine ⇌ 3-methyl-2-oxopentanoate + L-glutamate  (cytosol)
   Genes: 868163.3.4455_18.peg
   Rhea 24804; KEGG R02199; MetaNetX MNXR96228

8. 2-oxoisovalerate dehydrogenase (acylating; 3-methyl-2-oxopentanoate) (OIVD3), EC 1.2.1.25
   3-methyl-2-oxopentanoate + CoA + NAD+ → 2-methylbutanoyl-CoA(4-) + CO2 + NADH  (cytosol)
   MetaNetX MNXR79602

9. (S)-2-methylbutanoyl-CoA:oxygen 2,3-oxidoreductase (ACOAD20), EC 1.3.8.1
   2 2-methylbutanoyl-CoA(4-) + O2 → 2 2-methylcrotonoyl-CoA(4-) + 2 H2O  (cytosol)
   Genes: BC03_RS20410
   MetaNetX MNXR79601

10. Leucine Transaminase (LEUTA), EC 2.6.1.42, 2.6.1.6, 2.6.1.67
   2-Oxoglutarate + L-leucine ⇌ 4-methyl-2-oxopentanoate + L-glutamate  (cytosol)
   Genes: 868163.3.4455_18.peg
   Rhea 18324; KEGG R01090; MetaNetX MNXR96229

11. 2-oxoisovalerate dehydrogenase (acylating; 4-methyl-2-oxopentaoate) (OIVD1r), EC 1.2.1.25
   4-methyl-2-oxopentanoate + CoA + NAD+ ⇌ CO2 + Isovaleryl-CoA + NADH  (cytosol)
   MetaNetX MNXR3955

12. 3 hydroxyisobutyrate dehydrogenase (HIBD), EC 1.1.1.31
   3-hydroxy-2-methylpropanoate + NAD+ → 2-methyl-3-oxopropanoate + H+ + NADH  (cytosol)
   Genes: BC03_RS09770 or BC03_RS02580
   MetaNetX MNXR2960

13. (2R,3S)-3-methylmalate:NAD+ oxidoreductase (IPMD2)
   D-erythro-3-Methylmalate + NAD+ → 2-Oxobutanoate + CO2 + NADH  (cytosol)
   Genes: 868163.3.248.peg

14. (S)-2-Aceto-2-hydroxybutanoate pyruvate-lyase (carboxylating) (ACHBPL), EC 2.2.1.6
   2-Oxobutanoate + Hydroxy ethyl Thiamin diphosphate ⇌ (S)-2-Aceto-2-hydroxybutanoate + Thiamine diphosphate  (cytosol)
   Genes: 868163.3.252_6.peg or 868163.3.253_7.peg or 868163.3.4363_7.peg or 868163.3.4364_6.peg or 868163.3.4453_6.peg or 868163.3.4454_7.peg
   MetaNetX MNXR79679

15. (S)-2-Aceto-2-hydroxybutanoate isomerase (2AHBUTI), EC 1.1.1.86, 5.4.99.3
   (S)-2-Aceto-2-hydroxybutanoate ⇌ (R)-3-Hydroxy-3-methyl-2-oxopentanoate  (cytosol)
   Genes: (BC03_RS02920 or WP_000024939.1) or (BC03_RS02920 or WP_000024939.1)
   MetaNetX MNXR76597

16. (R)-2,3-Dihydroxy-3-methylpentanoate:NADP+ oxidoreductase (23DHMPO), EC 1.1.1.86
   (R)-2,3-Dihydroxy-3-methylpentanoate + NADP+ ⇌ (R)-3-Hydroxy-3-methyl-2-oxopentanoate + H+ + NADPH  (cytosol)
   Genes: (WP_000024939.1 or BC03_RS02920) or (BC03_RS02920 or WP_000024939.1)
   MetaNetX MNXR83171

17. ketol-acid reductoisomerase (2-Acetolactate) (KARA2), EC 1.1.1.86
   (S)-2-Aceto-2-hydroxybutanoate + H+ + NADPH ⇌ (R)-2,3-Dihydroxy-3-methylpentanoate + NADP+  (cytosol)
   Genes: 868163.3.4459.peg

18. Dihydroxy-acid dehydratase (2,3-dihydroxy-3-methylpentanoate) (DHAD2), EC 4.2.1.9
   (R)-2,3-Dihydroxy-3-methylpentanoate → 3-methyl-2-oxopentanoate + H2O  (cytosol)
   Genes: 868163.3.4456.peg
   MetaNetX MNXR79704

19. pyruvatethiamin diphosphate acetaldehydetransferase (ACLS_a), EC 2.2.1.6
   H+ + Pyruvate + Thiamine diphosphate → CO2 + Hydroxy ethyl Thiamin diphosphate  (cytosol)
   Genes: ((BC03_RS21125 or BC03_RS02950 or BC03_RS03395) and (BC03_RS03400 or BC03_RS21120 or WP_001300383.1 or BC03_RS02945)) or (BC03_RS20960 or WP_000003820.1)
   MetaNetX MNXR73600

20. 2-Acetolactate pyruvate-lyase (carboxylating) (ACLS_b), EC 2.2.1.6
   (S)-2-Acetolactate + Thiamine diphosphate ⇌ Hydroxy ethyl Thiamin diphosphate + Pyruvate  (cytosol)
   Genes: 868163.3.252_6.peg or 868163.3.253_7.peg or 868163.3.4363_7.peg or 868163.3.4364_6.peg or 868163.3.4453_6.peg or 868163.3.4454_7.peg
   MetaNetX MNXR70454

21. Lipoamide synthase (LPAMS), EC 1.2.4.1
   S-Acetyldihydrolipoamide + Thiamine diphosphate → Hydroxy ethyl Thiamin diphosphate + lipoamide  (cytosol)
   Genes: WP_000003820.1 or BC03_RS20960
   MetaNetX MNXR79609

22. 3-isopropylmalate dehydrogenase (EC 1.1.1.85) (IPMDr)
   3-Carboxy-2-hydroxy-4-methylpentanoate + NAD+ ⇌ 3-Carboxy-4-methyl-2-oxopentanoate + H+ + NADH  (cytosol)
   Genes: 868163.3.248.peg
   MetaNetX MNXR3132

23. 2-Oxo-4-methyl-3-carboxypentanoate decarboxylation (OMCDC), EC 1.1.1.85
   3-Carboxy-4-methyl-2-oxopentanoate + H+ → 4-methyl-2-oxopentanoate + CO2  (cytosol)
   MetaNetX MNXR3962

24. 3-isopropylmalate dehydratase (IPPMIa), EC 4.2.1.33
   3-Carboxy-2-hydroxy-4-methylpentanoate ⇌ 2-Isopropylmaleate + H2O  (cytosol)
   Genes: 868163.3.246_16.peg or 868163.3.247_15.peg
   MetaNetX MNXR3134

25. 2-isopropylmalate hydratase (IPPMIb), EC 4.2.1.33
   2-Isopropylmaleate + H2O ⇌ 3-Carboxy-3-hydroxy-4-methylpentanoate  (cytosol)
   Genes: 868163.3.246_16.peg or 868163.3.247_15.peg
   MetaNetX MNXR3133

26. ketol-acid reductoisomerase (2,3-dihydroxy-3-methylbutanoate) (KARA1), EC 1.1.1.86
   (R)-2,3-Dihydroxy-3-methylbutanoate + NADP+ ⇌ (S)-2-Acetolactate + H+ + NADPH  (cytosol)
   Genes: 868163.3.4459.peg
   MetaNetX MNXR69294

27. (S)-2-Acetolactate isomerase (ALACI), EC 5.4.99.3, 1.1.1.86
   (S)-2-Acetolactate ⇌ 2-Oxo-3-hydroxyisovalerate  (cytosol)
   Genes: 868163.3.4459.peg
   MetaNetX MNXR74397

28. ketol-acid reductoisomerase (2,3-dihydroxy-3-methylbutanoate) (KARA3), EC 1.1.1.86
   (R)-2,3-Dihydroxy-3-methylbutanoate + NADP+ ⇌ 2-Oxo-3-hydroxyisovalerate + H+ + NADPH  (cytosol)
   Genes: 868163.3.4459.peg
   MetaNetX MNXR74267

29. 2-Methylacetyl-CoA thiolase (MACCOAT), EC 2.3.1.16
   2-methylacetoacetyl-CoA(4-) + CoA → Acetyl-CoA + Propanoyl-CoA  (cytosol)
   Genes: BC03_RS02585 or BC03_RS09765
   MetaNetX MNXR342

30. Methylmalonyl Coenzyme A Decarboxylase (MMCD), EC 4.1.1.9
   H+ + (S)-methylmalonyl-CoA(5-) → CO2 + Propanoyl-CoA  (cytosol)
   Genes: WP_000122080.1 or BC03_RS07070
   MetaNetX MNXR74464

31. (2R,3S)-2-methylmalyl-CoA hydro-lyase (2-methylfumaryl-CoA-forming) (MMCOAHL)
   L-erythro-3-Methylmalyl-CoA ⇌ H2O + H+ + Mesaconyl-CoA  (cytosol)
   Genes: BC03_RS09770 or BC03_RS02580